Reactions with no subsystem in Bifidobacterium kashiwanohense DSM 21854
Subsystem of AGORA 1.03 Bifidobacterium kashiwanohense DSM 21854, a genome-scale metabolic model of Bifidobacterium kashiwanohense DSM 21854. It holds 3 reactions and 6 genes.

1. ATP synthase (four protons for one ATP) (ATPS4)
   ADP [cytosol] + 4 H+ [extracellular space] + phosphate [cytosol] → ATP [cytosol] + H2O [cytosol] + 3 H+ [cytosol]
   Genes: unknown gene and g.239945.CDS.1168 and unknown genes and g.239945.CDS.1596 and g.239945.CDS.1533 and g.239945.CDS.1573 and unknown gene and g.239945.CDS.1808

2. ferredoxin oxidoreductase (FRDOr)
   Reduced ferredoxin + NADP+ ⇌ Oxidized ferredoxin + H+ + NADPH  (cytosol)
   Genes: g.239945.CDS.1776

3. biomass404
   0.0030965 10-Formyltetrahydrofolate + 0.0030965 2-Demethylmenaquinone 8 + 0.0030965 5-Methyltetrahydrofolate + 0.0030965 acyl carrier protein + 0.025011 Peptidoglycan polymer (n subunits) + 0.0030965 Adenosylcobalamin + 0.42793 L-alanine + 0.0030965 S-Adenosyl-L-methionine + 0.2467 L-argininium(1+) + 0.20083 L-asparagine + 0.20083 L-aspartate(1-) + 40.1102 ATP + 0.0030965 calcium(2+) + 0.0030965 Chloride + 0.010648 cardiolipin (tetraoctadecanoyl, n-C18:0) + 0.010648 cardiolipin (14-methyl-hexadecanoyl, anteiso-C17) + 0.010648 cardiolipin (15-methyl-hexadecanoyl, iso-C17) + 0.0030965 CoA + 0.0030965 Co2+ + 0.025011 core oligosaccharide lipid A + 0.084104 CTP + 0.0030965 Cu2+ + 0.076146 L-cysteine + 0.014032 dATP + 0.018007 dCTP + 0.018007 dGTP + DNA replication + 0.014032 dTTP + 0.0030965 FAD + 0.0030965 Fe2+ + 0.0030965 Fe3+ + 0.21909 L-glutamine + 0.21909 L-glutamate(1-) + 0.50987 Glycine + 0.0030965 Reduced glutathione + 0.13541 GTP + 35.5403 H2O + 0.079264 L-histidine + 0.2418 L-isoleucine + 0.0030965 potassium + 0.37539 L-leucine + 0.28544 L-lysinium(1+) + 0.1278 L-methionine + 0.0030965 magnesium + 0.0030965 Mn2+ + 0.0030965 Menaquinone 8 + 0.0030965 NAD+ + 0.0030965 NADP+ + 0.010648 phosphatidylethanolamine (dioctadecanoyl, n-C18:0) + 0.010648 Phosphatidylethanolamine (14-methyl-hexadecanoyl, anteiso-C17) + 0.010648 Phosphatidylethanolamine (15-methyl-hexadecanoyl, iso-C17) + 0.010648 Phosphatidylglycerol (dioctadecanoyl, n-C18:0) + 0.010648 Phosphatidylglycerol (14-methyl-hexadecanoyl, anteiso-C17) + 0.010648 Phosphatidylglycerol (15-methyl-hexadecanoyl, iso-C17) + 0.15452 L-phenylalanine + 0.0030965 Protoheme + 0.18435 L-proline + Protein biosynthesis + 0.0030965 Putrescine + 0.0030965 Pyridoxal 5-phosphate + 0.0030965 Ubiquinone-8 + 0.0030965 Riboflavin + RNA transcription + 0.17946 L-serine + 0.0030965 Siroheme + 0.0030965 sulfate + 0.0030965 Spermidine + 0.0030965 5,6,7,8-Tetrahydrofolate + 0.0030965 Thiamine diphosphate + 0.21107 L-threonine + 0.047202 L-tryptophan + 0.12068 L-tyrosine + 0.025011 Undecaprenyl diphosphate + 0.090832 UTP + 0.35223 L-valine + 0.0030965 Zinc → 0.025011 Peptidoglycan polymer (n-1 subunits) + 40 ADP + 0.0030965 apoprotein + Produced biomass + 0.0030965 Cobinamide + 0.0030965 5,6-Dimethylbenzimidazole + 40 H+ + 39.9969 phosphate + 0.4846 Diphosphate  (cytosol)

Genes: g.239945.CDS.1168, g.239945.CDS.1596, g.239945.CDS.1533, g.239945.CDS.1573, g.239945.CDS.1808, g.239945.CDS.1776